Pantothenate and CoA biosynthesis in Oceanithermus profundus DSM 14977
Subsystem of KBase model GCF_000183745.1, a genome-scale metabolic model of Oceanithermus profundus DSM 14977. It holds 11 reactions and 9 genes.
The model file names no subsystems; reactions are grouped by the subsystem or pathway that their identifiers have in BiGG, VMH, KEGG or MetaCyc, so a group may be only a fragment of its pathway.

reaction | equation | compartment | EC | gene rule | PMID
rxn06023_c0: CoA:apo-[acyl-carrier-protein] pantetheinephosphotransferase | CoA + apo-ACP ⇌ Adenosine 3-5-bisphosphate + ACP | cytosol | 2.7.8.-, 2.7.8.7 | OCEPR_RS07925 | -
rxn12510_c0: ATP:pantothenate 4'-phosphotransferase | ATP + PAN ⇌ ADP + H+ + 4-phosphopantothenate | cytosol | 2.7.1.33 | OCEPR_RS07105 | -
rxn09177_c0: (R)-4'-Phosphopantothenate:L-cysteine ligase | CTP + L-Cysteine + 4-phosphopantothenate → PPi + CMP + 2 H+ + (R)-4'-Phosphopantothenoyl-L-cysteine | cytosol | 6.3.2.5 | OCEPR_RS07525 | -
rxn02341_c0: N-[(R)-4'-Phosphopantothenoyl]-L-cysteine carboxy-lyase | H+ + (R)-4'-Phosphopantothenoyl-L-cysteine → CO2 + Phosphopantetheine | cytosol | 4.1.1.36 | OCEPR_RS07525 | -
rxn02175_c0: ATP:pantetheine-4'-phosphate adenylyltransferase | ATP + Phosphopantetheine ⇌ PPi + Dephospho-CoA | cytosol | 2.7.7.3 | OCEPR_RS06310 | -
rxn00100_c0: ATP:dephospho-CoA 3'-phosphotransferase | ATP + Dephospho-CoA → ADP + CoA + H+ | cytosol | 2.7.1.24 | OCEPR_RS05450 | -
rxn12512_c0: (R)-4'-Phosphopantothenate:L-cysteine ligase | ATP + L-Cysteine + 4-phosphopantothenate → PPi + AMP + 2 H+ + (R)-4'-Phosphopantothenoyl-L-cysteine | cytosol | 6.3.2.5, 6.3.2.51 | OCEPR_RS07525 | -
rxn01790_c0: (R)-Pantoate:NADP+ 2-oxidoreductase | NADP + Pantoate ⇌ NADPH + H+ + 2-Dehydropantoate | cytosol | 1.1.1.169 | OCEPR_RS04040 or OCEPR_RS03415 | -
rxn00912_c0: 5,10-Methylenetetrahydrofolate:3-methyl-2-oxobutanoate hydroxymethyltransferase | H2O + 3-Methyl-2-oxobutanoate + 5-10-Methylenetetrahydrofolate ⇌ Tetrahydrofolate + 2-Dehydropantoate | cytosol | 2.1.2.11 | OCEPR_RS03410 | -
rxn02186_c0: 2,3-Dihydroxy-3-methylbutanoate:NADP+ oxidoreductase (isomerizing) | NADPH + H+ + ALCTT ⇌ NADP + 2,3-Dihydroxy-isovalerate | cytosol | 1.1.1.86 | OCEPR_RS04040 | -
rxn00898_c0: 2,3-Dihydroxy-3-methylbutanoate hydro-lyase | 2,3-Dihydroxy-isovalerate → H2O + 3-Methyl-2-oxobutanoate | cytosol | 4.2.1.9 | OCEPR_RS04005 | -

Genes: OCEPR_RS07525, OCEPR_RS04005, OCEPR_RS05450, OCEPR_RS06310, OCEPR_RS07925, OCEPR_RS07105, OCEPR_RS04040, OCEPR_RS03415, OCEPR_RS03410